MetaCyc:assimilatory sulfate reduction IV in Arabidopsis thaliana
Subsystem of Model Exported from COBRA Toolbox (emilpaulitz/PCM), a genome-scale metabolic model of Arabidopsis thaliana. It holds 3 reactions and 12 genes.

- Adenosine 5-triphosphate + Sulfate + H+, proton -> Diphosphate, Pyrophosphate + Adenosine 5-phosphosulfate in the chloroplast. ATP sulfurylase (EC 2.7.7.4), encoded by LOC110865893 or LOC110885335 or LOC110908142 or LOC110915999 or lcl_NC_035438.2_prot_XP_021970924.1_3623. Rhea 18133, 18134; KEGG R00529; MetaNetX MNXR188820.
- Adenosine 5-triphosphate + 3 H+, proton + Adenosine 5-phosphosulfate -> Adenosine 5-diphosphate + 3'-Phosphoadenylyl sulfate in the chloroplast. ATP:adenylylsulfate 3'-phosphotransferase (EC 2.7.1.25), encoded by APK [At2g14750] or APK4 [At5g67520] or AKN2 [At4g39940]. Rhea 24152, 24153; KEGG R00509; MetaNetX MNXR190488. Imported from aragem model, gpr from Uniprot
- 7 H+, proton + Sulfite + 6 Reduced ferredoxin -> 3 H2O, water + 6 Oxidized ferredoxin + Hydrosulfide in the chloroplast. SO3 reductase (EC 1.8.7.1), encoded by LOC110865645 or LOC110908380 or lcl_NC_035438.2_prot_XP_021970664.1_3193 or lcl_NC_035446.2_prot_XP_022009005.1_794. KEGG R00859; MetaNetX MNXR104653.